BiGGr 562_58452, a genome-scale metabolic model of Escherichia coli (genome 562.58452): subsystems with one or two reactions
The model file names no subsystems; reactions are grouped by the subsystem or pathway that their identifiers have in BiGG, VMH, KEGG or MetaCyc, so a group may be only a fragment of its pathway.

Inorganic polyphosphates metabolism
- H2O + diphosphate(3-) => hydron + 2 phosphate in the cytosol. inorganic diphosphatase, encoded by OKBOCJPD_00946 or OKBOCJPD_01180 or OKBOCJPD_03888.

Vitamins & Cofactor Biosynthesis
- (S)-malate(2-) + NAD(1-) <=> hydron + NADH(2-) + oxaloacetate(2-) in the cytosol. malate dehydrogenase (EC 1.1.1.299, 1.1.1.37), encoded by OKBOCJPD_00478.

Nicotinate and nicotinamide metabolism
- H2O + NAD(1-) => adenosine 5'-monophosphate(2-) + 2 hydron + NMN(-) in the cytosol. NAD diphosphatase (EC 3.6.1.22, 3.6.1.9), encoded by OKBOCJPD_04128 or OKBOCJPD_01264.

Cell Wall/Membrane/Envelope Metabolism
- phosphonatoenolpyruvate + UDP-N-acetyl-alpha-D-glucosamine(2-) => phosphate + UDP-N-acetyl-3-O-(1-carboxylatovinyl)-alpha-D-glucosamine(3-) in the cytosol. UDP-N-acetylglucosamine 1-carboxyvinyltransferase, encoded by OKBOCJPD_00524.

Folate biosynthesis
- 2-amino-6-(hydroxymethyl)-7,8-dihydropteridin-4-ol + ATP(4-) => (2-amino-4-hydroxy-7,8-dihydropteridin-6-yl)methyl diphosphate(3-) + adenosine 5'-monophosphate(2-) + hydron in the cytosol. 6-hydroxymethyl-dihydropterin pyrophosphokinase, encoded by OKBOCJPD_03584.

Nucleotides and nucleic acids
- 2 H2O + dioxygen + 7H-purine-2,6,8-triol => 1-(5-hydroxy-2-oxo-2,3-dihydroimidazol-4-yl)urea + CO2 + hydrogen peroxide in the cytosol. uricase (EC 1.7.3.3), no gene assigned.

Carbohydrate Metabolism
- ATP(4-) + D-tagatopyranose 1-phosphate(2-) => ADP(3-) + hydron + D-tagatofuranose 1,6-bisphosphate(4-) in the cytosol. Phosphofructokinase, encoded by OKBOCJPD_04207.

Pyrimidine metabolism
- L-aspartate(1-) + carbamoyl phosphate(2-) => N-carbamoyl-L-aspartate(2-) + hydron + phosphate in the cytosol. aspartate carbamoyltransferase (EC 2.1.3.2), encoded by (OKBOCJPD_03871 and OKBOCJPD_03870) or OKBOCJPD_03870.

Amino Acid Metabolism
- H2O + O-phosphonato-L-homoserine(2-) => phosphate + L-threonine zwitterion in the cytosol. threonine synthase, encoded by OKBOCJPD_03713.
- H2O + L-histidinol phosphate(1-) => L-histidinol(1+) + phosphate in the cytosol. histidinol-phosphatase, encoded by OKBOCJPD_01661.

Glycine, serine and threonine metabolism
- betaine aldehyde + H2O + NAD(1-) => glycine betaine + 2 hydron + NADH(2-) in the cytosol. betaine-aldehyde dehydrogenase (EC 1.2.1.8), encoded by OKBOCJPD_03402.

Alternate Carbon and Nitrogen source, Amines and Polyamines Metabolism
- betaine aldehyde + H2O + NADP(3-) => glycine betaine + 2 hydron + NADPH(4-) in the cytosol. betaine-aldehyde dehydrogenase (EC 1.2.1.8), encoded by OKBOCJPD_03402.

Galactose metabolism
- H2O + melibiose => alpha-D-galactose + D-glucopyranose in the cytosol. a-galactosidase (melibiose) (EC 3.2.1.20, 3.2.1.22), encoded by OKBOCJPD_04000.

Amino acids and related molecules
- H2O + 1-(5-phosphonato-beta-D-ribosyl)-5'-AMP(4-) => 1-(5-phospho-beta-D-ribosyl)-5-[(5-phospho-beta-D-ribosylamino)methylideneamino]imidazole-4-carboxamide(4-) in the cytosol. phosphoribosyl-AMP cyclohydrolase (EC 3.5.4.19), encoded by OKBOCJPD_01657.

ROS Detoxification
- 2 hydrogen peroxide => 2 H2O + dioxygen in the cytosol. catalase (EC 1.11.1.21, 1.11.1.6), encoded by OKBOCJPD_01958 or OKBOCJPD_04181.

Other Amino Acid Metabolism
- choline + NAD(1-) => betaine aldehyde + hydron + NADH(2-) in the cytosol. choline dehydrogenase (EC 1.1.1, 1.1.1.1), encoded by OKBOCJPD_03403.

Carbohydrates and related molecules
- ATP(4-) + D-gluconate => 6-phosphonatooxy-D-gluconate + ADP(3-) + hydron in the cytosol. gluconokinase (EC 2.7.1.12), encoded by OKBOCJPD_00280.
- 2-hydroxy-3-oxopropanoate + hydron + NADH(2-) <=> D-glycerate + NAD(1-) in the cytosol. tartronate semialdehyde reductase (EC 1.1.1, 1.1.1.60), encoded by OKBOCJPD_03204 or OKBOCJPD_00592.

Alternate Carbon
- trans-aconitate(3-) + (S)-S-adenosyl-L-methionine => (2E)-3-(methoxycarbonyl)pent-2-enedioate(2-) + S-adenosyl-L-homocysteine zwitterion in the cytosol. Trans-aconitate methyltransferase (EC 2.1.1.144), encoded by OKBOCJPD_02198.
- trans-aconitate(3-) <=> cis-aconitate(3-) in the cytosol. aconitate isomerase (spontaneous) (EC 5.3.3.7), spontaneous (no gene).

Biomass and maintenance functions
- ATP(4-) + H2O => ADP(3-) + hydron + phosphate in the cytosol. ATP maintenance requirement (EC 3.6.1.15, 3.6.1.3, 3.6.1.5), no gene assigned.

Benzoate degradation
- coenzyme A(4-) + 3-oxoadipyl-CoA(5-) => acetyl-CoA(4-) + succinyl-CoA(5-) in the cytosol. 3-oxoadipyl-CoA thiolase (EC 2.3.1.16, 2.3.1.174), encoded by OKBOCJPD_02318.

Glutathione metabolism
- 2 glutathionate(1-) + hydrogen peroxide => glutathione disulfide(2-) + 2 H2O in the cytosol. glutathione peridoxase (EC 1.11.1.9), encoded by OKBOCJPD_01980.

Vitamin B6 metabolism
- NADP(3-) + pyridoxine => hydron + NADPH(4-) + pyridoxal in the cytosol. Pyridoxine:NADP+4-oxidoreductase (EC 1.1.1.65), encoded by OKBOCJPD_02314.